One subsystem of SRR9274664.asm1 (Gibbons-Lab/2021_microbiome_course_data), a genome-scale metabolic model of an organism or community that the file does not name: 5 reactions and 3 genes.
The model file names no subsystems; reactions are grouped by the subsystem or pathway that their identifiers have in BiGG, VMH, KEGG or MetaCyc, so a group may be only a fragment of its pathway.

1. Benzoate CoA ligase, EC 6.2.1.25
   ATP + Benzoate + CoA + 4 H+ → AMP + Benzoyl-CoA + Diphosphate  (cytosol)
   Genes: k141_9_503

2. Benzoylsuccinyl-CoA thiolase
   CoA + 4 H+ + O-Succinylbenzoyl-CoA ⇌ Benzoyl-CoA + Succinyl-CoA  (cytosol)

3. Succinyl:4-hydroxybenzoate CoA transferase
   4-Hydroxybenzoate + Succinyl-CoA ⇌ 4 hydroxybenoyl CoA + Succinate  (cytosol)

4. 4-hydroxybenzoate--coenzyme A ligase, EC 6.2.1.27
   4-Hydroxybenzoate + ATP + CoA → 4 hydroxybenoyl CoA + AMP + Diphosphate  (cytosol)
   Genes: k141_9_503

5. 2-[hydroxy(phenyl)methyl]-succinyl-CoA dehydrogenase
   (Hydroxymethylphenyl)succinyl-CoA + NAD+ ⇌ H+ + NADH + O-Succinylbenzoyl-CoA  (cytosol)
   Genes: k141_38_20 and k141_9_24

Subsystem: Aromatic Compound degradation